Glyoxylate and dicarboxylate metabolism in Limosilactobacillus fermentum
Subsystem of Lactobacillus fermentum strain 279 (Tjmoutinho/Lactobacillus), a genome-scale metabolic model of Limosilactobacillus fermentum. It holds 4 reactions and 3 genes.
The model file names no subsystems; reactions are grouped by the subsystem or pathway that their identifiers have in BiGG, VMH, KEGG or MetaCyc, so a group may be only a fragment of its pathway.

reaction | equation | compartment | EC | gene rule | PMID
Glycolate:NADP+ oxidoreductase | NADP + Glycolate <=> NADPH + Glyoxalate + H+ | cytosol | 1.1.1.26, 1.1.1.79 | 1613_._165_._peg_._1584 and 1613_._165_._peg_._1584 | -
Glycolate:NAD+ oxidoreductase | NAD + Glycolate <=> NADH + Glyoxalate + H+ | cytosol | 1.1.1.26, 1.1.1.29, 1.1.99.14 | (1613_._165_._peg_._1584 and 1613_._165_._peg_._1584) or 1613_._165_._peg_._1584 | -
glycine synthase | NAD + Glycine + Tetrahydrofolate <=> NADH + CO2 + NH3 + 5-10-Methylenetetrahydrofolate | cytosol | 1.4.4.2, 1.8.1.4, 2.1.2.10 | 1613_._165_._peg_._717 | -
hydroxypyruvate carboxy-lyase (glycolaldehyde-forming) | H+ + Hydroxypyruvate <=> CO2 + Glycolaldehyde | cytosol | 4.1.1.40 | 1613_._165_._peg_._1005 | -